NAD Metabolism in Bifidobacterium longum
Subsystem of Bifidobacterium longum longum JDM301 (cgj-tang/MAMBO_MCMC_run), a genome-scale metabolic model of Bifidobacterium longum. It holds 4 reactions and 7 genes.
The model file names no subsystems; reactions are grouped by the subsystem or pathway that their identifiers have in BiGG, VMH, KEGG or MetaCyc, so a group may be only a fragment of its pathway.

1. L-aspartate oxidase, EC 1.4.3.16
   L-aspartate(1-) + FMN -> Reduced FMN + H+ + Iminoaspartate  (cytosol)
   Genes: 759350.9.peg.1203

2. NAD synthase (glutamine-hydrolysing), EC 6.3.5.1
   ATP + Deamino-NAD+ + L-glutamine + H2O -> AMP + L-glutamate(1-) + H+ + NAD+ + Diphosphate  (cytosol)
   Genes: 759350.9.peg.799

3. Nicotinate D-ribonucleotide phosphohydrolase, EC 3.1.3.5
   H2O + Nicotinate D-ribonucleotide -> Nicotinate D-ribonucleoside + phosphate  (cytosol)
   Genes: 759350.9.peg.1494 or 759350.9.peg.1505

4. NAD(P) transhydrogenase (B-specific), EC 1.6.1.1
   NAD+ + NADPH <-> NADH + NADP+  (cytosol)
   Genes: 759350.9.peg.920 or 759350.9.peg.919 or 759350.9.peg.921

Genes: 759350.9.peg.1203, 759350.9.peg.799, 759350.9.peg.1494, 759350.9.peg.1505, 759350.9.peg.920, 759350.9.peg.919, 759350.9.peg.921